Organism: Rattus norvegicus
Category: Metabolic

Reactions and transport
1. NADH + Dihydroxyacetone phosphate + Hydrogen Ion => NAD + Glycerol 3-phosphate; catalysed by Glycerol-3-phosphate dehydrogenase [NAD(+)], cytoplasmic (Gpd1l)
2. Anteisopentacosanoyl-CoA + Glycerol 3-phosphate => Coenzyme A + LPA(a-25:0/0:0); catalysed by Glycerol-3-phosphate acyltransferase 2, mitochondrial (Gpat2)
3. Transport: LPA(a-25:0/0:0) [Mitochondrial Outer Membrane] => LPA(a-25:0/0:0) [Endoplasmic Reticulum Membrane]
4. LPA(a-25:0/0:0) + Stearoyl-CoA => Coenzyme A + PA(a-25:0/18:0); catalysed by 1-acylglycerol-3-phosphate O-acyltransferase 1
5. Water + PA(a-25:0/18:0) => DG(a-25:0/18:0/0:0) + Phosphate; catalysed by Lipin 2
6. DG(a-25:0/18:0/0:0) + Isononadecanoyl-CoA => Coenzyme A + TG(a-25:0/18:0/i-19:0); catalysed by Diacylglycerol O-acyltransferase (Dgat1)

Linked pathways
Glycolysis via Dihydroxyacetone phosphate

Proteins
Glycerol-3-phosphate dehydrogenase [NAD(+)] (Gpd1l, D3ZAP9); Glycerol-3-phosphate acyltransferase 2, mitochondrial (Gpat2, D3ZI76); 1-acylglycerol-3-phosphate O-acyltransferase 1; Lipin 2; Diacylglycerol O-acyltransferase 1 (Dgat1, Q9ERM3)

Metabolites
Anteisopentacosanoyl-CoA; Coenzyme A; DG(a-25:0/18:0/0:0); Dihydroxyacetone phosphate; Glycerol 3-phosphate; Hydrogen Ion; Isononadecanoyl-CoA; LPA(a-25:0/0:0); NAD; NADH; PA(a-25:0/18:0); Phosphate; Stearoyl-CoA; TG(a-25:0/18:0/i-19:0); Water

Summary
A triglyceride (TG, triacylglycerol, TAG, or triacylglyceride) is an ester derived from glycerol and three fatty acids. Triglycerides are the main constituents of body fat in humans and other animals, as well as vegetable fat. They are also present in the blood to enable the bidirectional transference of adipose fat and blood glucose from the liver, and are a major component of human skin oils (Wikipedia). De novo biosynthesis of triglycerides is also known as the phosphatidic acid pathway, and it is mainly associated with the liver and adipose tissue. All membrane-localized enzymes are coloured dark green in the image. First, dihydroxyacetone phosphate (or glycerone phosphate) from glycolysis is used by the cytosolic enzyme glycerol-3-phosphate dehydrogenase [NAD(+)] to synthesize sn-glycerol 3-phosphate. Second, the mitochondrial outer membrane enzyme glycerol-3-phosphate acyltransferase esterifies an acyl-group to the sn-1 position of sn-glycerol 3-phosphate to form 1-acyl-sn-glycerol 3-phosphate (lysophosphatidic acid or LPA). The next three steps are localized to the endoplasmic reticulum membrane. The enzyme 1-acyl-sn-glycerol-3-phosphate acyltransferase converts LPA into phosphatidic acid (1,2-diacyl-sn-glycerol 3-phosphate) by esterifying an acyl-group to the sn-2 position of the glycerol backbone. Next, magnesium-dependent phosphatidate phosphatase catalyzes the conversion of phosphatidic acid into diacylglycerol. Last, the enzyme diacylglycerol O-acyltransferase synthesizes triacylglycerol from diacylglycerol and a fatty acyl-CoA.

Pathway: De Novo Triacylglycerol Biosynthesis TG(a-25:0/18:0/i-19:0) (SMP0107088, PW108129)